Biosynthesis of amino acids - Sphingobium sp. AntQ-1
KEGG pathway spag01230
Organism: Sphingobium sp. AntQ-1 (Prokaryotes > Bacteria > Alphaproteobacteria > Sphingobium)
Genes are placed on KEGG's reference pathway by orthology. The organism may not use every step.
Only part of this genome's gene assignments is listed here.
Class: Pathway map

Valine/isoleucine biosynthesis, pyruvate => valine / 2-oxobutanoate => isoleucine (module M00019, complete in this genome)
1) Pyruvate => (S)-2-Acetolactate. (S)-2-Acetolactate + CO2 <=> 2 Pyruvate (R00226, EC 2.2.1.6). Catalysed by acetolactate synthase I/II/III large subunit: ilvI (sphantq_00286); acetolactate synthase I/III small subunit: ilvH (sphantq_00288).
2) (S)-2-Acetolactate <=> 3-Hydroxy-3-methyl-2-oxobutanoic acid (R05071, EC 1.1.1.86). Catalysed by ketol-acid reductoisomerase: ilvC (sphantq_00289).
3) 3-Hydroxy-3-methyl-2-oxobutanoic acid => (R)-2,3-Dihydroxy-3-methylbutanoate. (R)-2,3-Dihydroxy-3-methylbutanoate + NADP+ <=> 3-Hydroxy-3-methyl-2-oxobutanoic acid + NADPH + H+ (R04440, EC 1.1.1.86). Catalysed by ketol-acid reductoisomerase: ilvC.
  Alternative to steps 2-3: (S)-2-Acetolactate => (R)-2,3-Dihydroxy-3-methylbutanoate. (R)-2,3-Dihydroxy-3-methylbutanoate + NADP+ <=> (S)-2-Acetolactate + NADPH + H+ (R04439, EC 1.1.1.86). Catalysed by ketol-acid reductoisomerase: ilvC.
4) (R)-2,3-Dihydroxy-3-methylbutanoate => 3-Methyl-2-oxobutanoic acid. (R)-2,3-Dihydroxy-3-methylbutanoate <=> 3-Methyl-2-oxobutanoic acid + H2O (R04441, EC 4.2.1.9). Catalysed by dihydroxy-acid dehydratase: ilvD (sphantq_01149).
5) 3-Methyl-2-oxobutanoic acid <=> L-Valine. L-Valine + 2-Oxoglutarate <=> 3-Methyl-2-oxobutanoic acid + L-Glutamate (R01214, EC 2.6.1.42). Catalysed by branched-chain amino acid aminotransferase: ilvE (sphantq_01649).
6) New starting compound: 2-Oxobutanoate => (S)-2-Aceto-2-hydroxybutanoate. Pyruvate + 2-Oxobutanoate <=> (S)-2-Aceto-2-hydroxybutanoate + CO2 (R08648, EC 2.2.1.6). Catalysed by acetolactate synthase I/II/III large subunit: ilvI; acetolactate synthase I/III small subunit: ilvH.
7) (S)-2-Aceto-2-hydroxybutanoate <=> (R)-3-Hydroxy-3-methyl-2-oxopentanoate (R05069, EC 1.1.1.86). Catalysed by ketol-acid reductoisomerase: ilvC.
8) (R)-3-Hydroxy-3-methyl-2-oxopentanoate => (R)-2,3-Dihydroxy-3-methylpentanoate. (R)-2,3-Dihydroxy-3-methylpentanoate + NADP+ <=> (R)-3-Hydroxy-3-methyl-2-oxopentanoate + NADPH + H+ (R05068, EC 1.1.1.86). Catalysed by ketol-acid reductoisomerase: ilvC.
9) (R)-2,3-Dihydroxy-3-methylpentanoate => (S)-3-Methyl-2-oxopentanoic acid. (R)-2,3-Dihydroxy-3-methylpentanoate <=> (S)-3-Methyl-2-oxopentanoic acid + H2O (R05070, EC 4.2.1.9). Catalysed by dihydroxy-acid dehydratase: ilvD.
10) (S)-3-Methyl-2-oxopentanoic acid <=> L-Isoleucine. L-Isoleucine + 2-Oxoglutarate <=> (S)-3-Methyl-2-oxopentanoic acid + L-Glutamate (R02199, EC 2.6.1.42). Catalysed by branched-chain amino acid aminotransferase: ilvE.

Lysine biosynthesis, succinyl-DAP pathway, aspartate => lysine (module M00016, complete in this genome)
1) L-Aspartate => 4-Phospho-L-aspartate. ATP + L-Aspartate <=> ADP + 4-Phospho-L-aspartate (R00480, EC 2.7.2.4). Catalysed by aspartate kinase: lysC (sphantq_02749), ask (sphantq_04066).
2) 4-Phospho-L-aspartate => L-Aspartate 4-semialdehyde. L-Aspartate 4-semialdehyde + Orthophosphate + NADP+ <=> 4-Phospho-L-aspartate + NADPH + H+ (R02291, EC 1.2.1.11). Catalysed by aspartate-semialdehyde dehydrogenase: asd2 (sphantq_03572).
3) L-Aspartate 4-semialdehyde => (2S,4S)-4-Hydroxy-2,3,4,5-tetrahydrodipicolinate. L-Aspartate 4-semialdehyde + Pyruvate <=> (2S,4S)-4-Hydroxy-2,3,4,5-tetrahydrodipicolinate + H2O (R10147, EC 4.3.3.7). Catalysed by 4-hydroxy-tetrahydrodipicolinate synthase: dapA (sphantq_02301).
4) (2S,4S)-4-Hydroxy-2,3,4,5-tetrahydrodipicolinate => 2,3,4,5-Tetrahydrodipicolinate. 2,3,4,5-Tetrahydrodipicolinate + NAD+ + H2O <=> (2S,4S)-4-Hydroxy-2,3,4,5-tetrahydrodipicolinate + NADH + H+ (R04198, EC 1.17.1.8). Catalysed by 4-hydroxy-tetrahydrodipicolinate reductase: dapB (sphantq_03614). Alternatively: 2,3,4,5-Tetrahydrodipicolinate + NADP+ + H2O <=> (2S,4S)-4-Hydroxy-2,3,4,5-tetrahydrodipicolinate + NADPH + H+ (R04199, EC 1.17.1.8). Catalysed by 4-hydroxy-tetrahydrodipicolinate reductase: dapB.
5) 2,3,4,5-Tetrahydrodipicolinate => N-Succinyl-2-L-amino-6-oxoheptanedioate. Succinyl-CoA + 2,3,4,5-Tetrahydrodipicolinate + H2O <=> CoA + N-Succinyl-2-L-amino-6-oxoheptanedioate (R04365, EC 2.3.1.117). Catalysed by 2,3,4,5-tetrahydropyridine-2,6-dicarboxylate N-succinyltransferase: dapD (sphantq_01466).
6) N-Succinyl-2-L-amino-6-oxoheptanedioate => N-Succinyl-LL-2,6-diaminoheptanedioate. N-Succinyl-LL-2,6-diaminoheptanedioate + 2-Oxoglutarate <=> N-Succinyl-2-L-amino-6-oxoheptanedioate + L-Glutamate (R04475, EC 2.6.1.17). Catalysed by acetylornithine/N-succinyldiaminopimelate aminotransferase: argD (sphantq_02567); N-succinyldiaminopimelate aminotransferase: dapC (sphantq_01605).
7) N-Succinyl-LL-2,6-diaminoheptanedioate => LL-2,6-Diaminoheptanedioate. N-Succinyl-LL-2,6-diaminoheptanedioate + H2O <=> Succinate + LL-2,6-Diaminoheptanedioate (R02734, EC 3.5.1.18). Catalysed by succinyl-diaminopimelate desuccinylase: dapE_4 (sphantq_02630).
8) LL-2,6-Diaminoheptanedioate <=> meso-2,6-Diaminoheptanedioate (R02735, EC 5.1.1.7). Catalysed by diaminopimelate epimerase: dapF (sphantq_02718).
9) meso-2,6-Diaminoheptanedioate => L-Lysine. meso-2,6-Diaminoheptanedioate <=> L-Lysine + CO2 (R00451, EC 4.1.1.20). Catalysed by diaminopimelate decarboxylase: btrK (sphantq_00811), lysA (sphantq_01302).

Histidine biosynthesis, PRPP => histidine (module M00026, complete in this genome)
1) 5-Phospho-alpha-D-ribose 1-diphosphate => 1-(5-Phospho-D-ribosyl)-ATP. 1-(5-Phospho-D-ribosyl)-ATP + Diphosphate <=> ATP + 5-Phospho-alpha-D-ribose 1-diphosphate (R01071, EC 2.4.2.17). Catalysed by ATP phosphoribosyltransferase: hisG (sphantq_01855); ATP phosphoribosyltransferase regulatory subunit: hisZ_1 (sphantq_01460).
2) 1-(5-Phospho-D-ribosyl)-ATP => Phosphoribosyl-AMP. 1-(5-Phospho-D-ribosyl)-ATP + H2O <=> Phosphoribosyl-AMP + Diphosphate (R04035, EC 3.6.1.31). Catalysed by phosphoribosyl-ATP pyrophosphohydrolase: hisE (sphantq_01513).
3) Phosphoribosyl-AMP => 5-(5-Phospho-D-ribosylaminoformimino)-1-(5-phosphoribosyl)-imidazole-4-carboxamide. Phosphoribosyl-AMP + H2O <=> 5-(5-Phospho-D-ribosylaminoformimino)-1-(5-phosphoribosyl)-imidazole-4-carboxamide (R04037, EC 3.5.4.19). Catalysed by phosphoribosyl-AMP cyclohydrolase: hisI (sphantq_00232).
4) 5-(5-Phospho-D-ribosylaminoformimino)-1-(5-phosphoribosyl)-imidazole-4-carboxamide <=> N-(5'-Phospho-D-1'-ribulosylformimino)-5-amino-1-(5''-phospho-D-ribosyl)-4-imidazolecarboxamide (R04640, EC 5.3.1.16). Catalysed by phosphoribosylformimino-5-aminoimidazole carboxamide ribotide isomerase: hisA (sphantq_01510).
5) N-(5'-Phospho-D-1'-ribulosylformimino)-5-amino-1-(5''-phospho-D-ribosyl)-4-imidazolecarboxamide => D-erythro-1-(Imidazol-4-yl)glycerol 3-phosphate. N-(5'-Phospho-D-1'-ribulosylformimino)-5-amino-1-(5''-phospho-D-ribosyl)-4-imidazolecarboxamide + L-Glutamine <=> D-erythro-1-(Imidazol-4-yl)glycerol 3-phosphate + 1-(5'-Phosphoribosyl)-5-amino-4-imidazolecarboxamide + L-Glutamate (R04558, EC 4.3.2.10). Catalysed by imidazole glycerol-phosphate synthase subunit HisF: hisF (sphantq_01511); imidazole glycerol-phosphate synthase subunit HisH: hisH (sphantq_01508).
6) D-erythro-1-(Imidazol-4-yl)glycerol 3-phosphate => 3-(Imidazol-4-yl)-2-oxopropyl phosphate. D-erythro-1-(Imidazol-4-yl)glycerol 3-phosphate <=> 3-(Imidazol-4-yl)-2-oxopropyl phosphate + H2O (R03457, EC 4.2.1.19). Catalysed by imidazoleglycerol-phosphate dehydratase: hisB (sphantq_01506).
7) 3-(Imidazol-4-yl)-2-oxopropyl phosphate => L-Histidinol phosphate. L-Histidinol phosphate + 2-Oxoglutarate <=> 3-(Imidazol-4-yl)-2-oxopropyl phosphate + L-Glutamate (R03243, EC 2.6.1.9). Catalysed by histidinol-phosphate aminotransferase: hisC_1 (sphantq_01313), hisC_2 (sphantq_02195), hisC_3 (sphantq_02759), hisC_4 (sphantq_02760).
8) L-Histidinol phosphate => L-Histidinol. L-Histidinol phosphate + H2O <=> L-Histidinol + Orthophosphate (R03013, EC 3.1.3.15). Catalysed by histidinol-phosphatase: hisN (sphantq_01910).
9) L-Histidinol => L-Histidinal. L-Histidinol + NAD+ <=> L-Histidinal + NADH + H+ (R03012, EC 1.1.1.23). Catalysed by histidinol dehydrogenase: hisD (sphantq_01854).
10) L-Histidinal => L-Histidine. L-Histidinal + H2O + NAD+ <=> L-Histidine + NADH + H+ (R01163, EC 1.1.1.23). Catalysed by histidinol dehydrogenase: hisD.

Shikimate pathway, phosphoenolpyruvate + erythrose-4P => chorismate (module M00022, complete in this genome)
1) Phosphoenolpyruvate + D-Erythrose 4-phosphate => 2-Dehydro-3-deoxy-D-arabino-heptonate 7-phosphate. Phosphoenolpyruvate + D-Erythrose 4-phosphate + H2O <=> 2-Dehydro-3-deoxy-D-arabino-heptonate 7-phosphate + Orthophosphate (R01826, EC 2.5.1.54). Catalysed by 3-deoxy-7-phosphoheptulonate synthase: aroH (sphantq_02594).
2) 2-Dehydro-3-deoxy-D-arabino-heptonate 7-phosphate => 3-Dehydroquinate. 2-Dehydro-3-deoxy-D-arabino-heptonate 7-phosphate <=> 3-Dehydroquinate + Orthophosphate (R03083, EC 4.2.3.4). Catalysed by 3-dehydroquinate synthase: aroB (sphantq_00906).
3) 3-Dehydroquinate => 3-Dehydroshikimate. 3-Dehydroquinate <=> 3-Dehydroshikimate + H2O (R03084, EC 4.2.1.10). Catalysed by 3-dehydroquinate dehydratase II: aroQ (sphantq_02655).
4) 3-Dehydroshikimate => Shikimate. Shikimate + NADP+ <=> 3-Dehydroshikimate + NADPH + H+ (R02413, EC 1.1.1.25). Catalysed by shikimate dehydrogenase: aroE_1 (sphantq_02028).
5) Shikimate => Shikimate 3-phosphate. ATP + Shikimate <=> ADP + Shikimate 3-phosphate (R02412, EC 2.7.1.71). Catalysed by shikimate kinase: aroK (sphantq_00905).
6) Shikimate 3-phosphate => 5-O-(1-Carboxyvinyl)-3-phosphoshikimate. Phosphoenolpyruvate + Shikimate 3-phosphate <=> Orthophosphate + 5-O-(1-Carboxyvinyl)-3-phosphoshikimate (R03460, EC 2.5.1.19). Catalysed by 3-phosphoshikimate 1-carboxyvinyltransferase: aroA (sphantq_00206).
7) 5-O-(1-Carboxyvinyl)-3-phosphoshikimate => Chorismate. 5-O-(1-Carboxyvinyl)-3-phosphoshikimate <=> Chorismate + Orthophosphate (R01714, EC 4.2.3.5). Catalysed by chorismate synthase: aroC (sphantq_01447).

Glycolysis, core module involving three-carbon compounds (module M00002, complete in this genome)
1) Glycerone phosphate <=> D-Glyceraldehyde 3-phosphate. D-Glyceraldehyde 3-phosphate <=> Glycerone phosphate (R01015, EC 5.3.1.1). Catalysed by triosephosphate isomerase (TIM): tpiA (sphantq_00877).
2) D-Glyceraldehyde 3-phosphate <=> 3-Phospho-D-glyceroyl phosphate. D-Glyceraldehyde 3-phosphate + Orthophosphate + NAD+ <=> 3-Phospho-D-glyceroyl phosphate + NADH + H+ (R01061, EC 1.2.1.12). Catalysed by glyceraldehyde 3-phosphate dehydrogenase (phosphorylating): gapA (sphantq_03426).
3) 3-Phospho-D-glyceroyl phosphate <=> 3-Phospho-D-glycerate. ATP + 3-Phospho-D-glycerate <=> ADP + 3-Phospho-D-glyceroyl phosphate (R01512, EC 2.7.2.3). Catalysed by phosphoglycerate kinase: pgk (sphantq_03427).
4) 3-Phospho-D-glycerate <=> 2-Phospho-D-glycerate. 2-Phospho-D-glycerate <=> 3-Phospho-D-glycerate (R01518, EC 5.4.2.11). Catalysed by 2,3-bisphosphoglycerate-dependent phosphoglycerate mutase: gpmA_3 (sphantq_03103); 2,3-bisphosphoglycerate-dependent phosphoglycerate mutase: gpmA_2 (sphantq_02470).
5) 2-Phospho-D-glycerate <=> Phosphoenolpyruvate. 2-Phospho-D-glycerate <=> Phosphoenolpyruvate + H2O (R00658, EC 4.2.1.11). Catalysed by enolase 1/2/3: eno (sphantq_00305).
6) Phosphoenolpyruvate => Pyruvate. ATP + Pyruvate <=> ADP + Phosphoenolpyruvate (R00200, EC 2.7.1.40). Catalysed by pyruvate kinase: ttuE (sphantq_01210).

Threonine biosynthesis, aspartate => homoserine => threonine (module M00018, complete in this genome)
1) L-Aspartate => 4-Phospho-L-aspartate. Reaction R00480 (lysC, ask), as in step 1 of module M00016.
2) 4-Phospho-L-aspartate => L-Aspartate 4-semialdehyde. Reaction R02291 (asd2), as in step 2 of module M00016.
3) L-Aspartate 4-semialdehyde => L-Homoserine. L-Homoserine + NAD+ <=> L-Aspartate 4-semialdehyde + NADH + H+ (R01773, EC 1.1.1.3). Catalysed by homoserine dehydrogenase: hom (sphantq_02367). Alternatively: L-Homoserine + NADP+ <=> L-Aspartate 4-semialdehyde + NADPH + H+ (R01775, EC 1.1.1.3). Catalysed by homoserine dehydrogenase: hom.
4) L-Homoserine => O-Phospho-L-homoserine. ATP + L-Homoserine <=> ADP + O-Phospho-L-homoserine (R01771, EC 2.7.1.39). Catalysed by homoserine kinase type II: thrB (sphantq_01082).
5) O-Phospho-L-homoserine => L-Threonine. O-Phospho-L-homoserine + H2O <=> L-Threonine + Orthophosphate (R01466, EC 4.2.3.1). Catalysed by threonine synthase: trpB_2 (sphantq_01216), thrC (sphantq_02288).

Tryptophan biosynthesis, chorismate => tryptophan (module M00023, complete in this genome)
1) Chorismate => Anthranilate. Chorismate + Ammonia <=> Anthranilate + Pyruvate + H2O (R00985, EC 4.1.3.27). Catalysed by anthranilate synthase component I: trpE (sphantq_00879); anthranilate synthase component II: trpG (sphantq_03472). Alternatively: Chorismate + L-Glutamine <=> Anthranilate + Pyruvate + L-Glutamate (R00986, EC 4.1.3.27). Catalysed by anthranilate synthase component I: trpE; anthranilate synthase component II: trpG.
2) Anthranilate => N-(5-Phospho-D-ribosyl)anthranilate. Reaction R01073.
3) N-(5-Phospho-D-ribosyl)anthranilate <=> 1-(2-Carboxyphenylamino)-1-deoxy-D-ribulose 5-phosphate (R03509, EC 5.3.1.24). Catalysed by phosphoribosylanthranilate isomerase: trpF (sphantq_00187).
4) 1-(2-Carboxyphenylamino)-1-deoxy-D-ribulose 5-phosphate => Indoleglycerol phosphate. 1-(2-Carboxyphenylamino)-1-deoxy-D-ribulose 5-phosphate <=> Indoleglycerol phosphate + CO2 + H2O (R03508, EC 4.1.1.48). Catalysed by indole-3-glycerol phosphate synthase: trpC (sphantq_03470).
5) Indoleglycerol phosphate => L-Tryptophan. L-Serine + Indoleglycerol phosphate <=> L-Tryptophan + D-Glyceraldehyde 3-phosphate + H2O (R02722, EC 4.2.1.20). Catalysed by tryptophan synthase alpha chain: trpA (sphantq_00189).

Ornithine biosynthesis, glutamate => ornithine (module M00028, complete in this genome)
1) L-Glutamate => N-Acetyl-L-glutamate. Acetyl-CoA + L-Glutamate <=> CoA + N-Acetyl-L-glutamate (R00259, EC 2.3.1.1). Catalysed by glutamate N-acetyltransferase / amino-acid N-acetyltransferase: oat2 (sphantq_03553).
2) N-Acetyl-L-glutamate => N-Acetyl-L-glutamate 5-phosphate. ATP + N-Acetyl-L-glutamate <=> ADP + N-Acetyl-L-glutamate 5-phosphate (R02649, EC 2.7.2.8). Catalysed by acetylglutamate kinase: argB (sphantq_01340).
3) N-Acetyl-L-glutamate 5-phosphate => N-Acetyl-L-glutamate 5-semialdehyde. N-Acetyl-L-glutamate 5-semialdehyde + Orthophosphate + NADP+ <=> N-Acetyl-L-glutamate 5-phosphate + NADPH + H+ (R03443, EC 1.2.1.38). Catalysed by N-acetyl-gamma-glutamyl-phosphate reductase: argC (sphantq_03189).
4) N-Acetyl-L-glutamate 5-semialdehyde => N-Acetylornithine. N-Acetylornithine + 2-Oxoglutarate <=> N-Acetyl-L-glutamate 5-semialdehyde + L-Glutamate (R02283, EC 2.6.1.11). Catalysed by acetylornithine/N-succinyldiaminopimelate aminotransferase: argD.
5) N-Acetylornithine => L-Ornithine. N-Acetylornithine + L-Glutamate <=> L-Ornithine + N-Acetyl-L-glutamate (R02282, EC 2.3.1.35). Catalysed by glutamate N-acetyltransferase / amino-acid N-acetyltransferase: oat2.

Pentose phosphate pathway, non-oxidative phase, fructose-6P => ribose-5P (module M00007, complete in this genome)
1) D-Fructose 6-phosphate + D-Glyceraldehyde 3-phosphate <=> D-Erythrose 4-phosphate + D-Xylulose 5-phosphate (R01067, EC 2.2.1.1). Catalysed by transketolase: tktA (sphantq_03425).
2) D-Erythrose 4-phosphate + D-Fructose 6-phosphate <=> Sedoheptulose 7-phosphate + D-Glyceraldehyde 3-phosphate. Sedoheptulose 7-phosphate + D-Glyceraldehyde 3-phosphate <=> D-Erythrose 4-phosphate + D-Fructose 6-phosphate (R08575, EC 2.2.1.2). Catalysed by transaldolase: tal (sphantq_02819).
3) Sedoheptulose 7-phosphate + D-Glyceraldehyde 3-phosphate <=> D-Ribose 5-phosphate + D-Xylulose 5-phosphate (R01641, EC 2.2.1.1). Catalysed by transketolase: tktA.
4) D-Xylulose 5-phosphate <=> D-Ribulose 5-phosphate. D-Ribulose 5-phosphate <=> D-Xylulose 5-phosphate (R01529, EC 5.1.3.1). Catalysed by ribulose-phosphate 3-epimerase: rpe (sphantq_01883).
5) D-Ribulose 5-phosphate <=> D-Ribose 5-phosphate. D-Ribose 5-phosphate <=> D-Ribulose 5-phosphate (R01056, EC 5.3.1.6). Catalysed by ribose 5-phosphate isomerase B: rpiB (sphantq_00247).

Citrate cycle, first carbon oxidation, oxaloacetate => 2-oxoglutarate (module M00010, complete in this genome)
1) Oxaloacetate + Acetyl-CoA => Citrate. Citrate + CoA <=> Acetyl-CoA + H2O + Oxaloacetate (R00351, EC 2.3.3.1). Catalysed by citrate synthase: gltA (sphantq_03464).
2) Citrate => Isocitrate. Citrate <=> cis-Aconitate + H2O (R01325, EC 4.2.1.3). Catalysed by aconitate hydratase 2 / 2-methylisocitrate dehydratase: acnB (sphantq_00825); aconitate hydratase A / 2-methylisocitrate dehydratase: acnA (sphantq_00824). Then: Isocitrate <=> cis-Aconitate + H2O (R01900, EC 4.2.1.3). Catalysed by aconitate hydratase 2 / 2-methylisocitrate dehydratase: acnB; aconitate hydratase A / 2-methylisocitrate dehydratase: acnA. Alternatively: Citrate <=> Isocitrate (R01324, EC 4.2.1.3). Catalysed by aconitate hydratase 2 / 2-methylisocitrate dehydratase: acnB; aconitate hydratase A / 2-methylisocitrate dehydratase: acnA.
3) Isocitrate => 2-Oxoglutarate. Isocitrate + NADP+ <=> Oxalosuccinate + NADPH + H+ (R01899, EC 1.1.1.42). Catalysed by isocitrate dehydrogenase: icd (sphantq_00924). Then: Oxalosuccinate <=> 2-Oxoglutarate + CO2 (R00268, EC 1.1.1.42). Catalysed by isocitrate dehydrogenase: icd. Alternatively: Isocitrate + NADP+ <=> 2-Oxoglutarate + CO2 + NADPH + H+ (R00267, EC 1.1.1.42). Catalysed by isocitrate dehydrogenase: icd.

Proline biosynthesis, glutamate => proline (module M00015, complete in this genome)
1) L-Glutamate => L-Glutamyl 5-phosphate. ATP + L-Glutamate <=> ADP + L-Glutamyl 5-phosphate (R00239, EC 2.7.2.11). Catalysed by glutamate 5-kinase: proB (sphantq_01018).
2) L-Glutamyl 5-phosphate => L-Glutamate 5-semialdehyde. L-Glutamate 5-semialdehyde + Orthophosphate + NADP+ <=> L-Glutamyl 5-phosphate + NADPH + H+ (R03313, EC 1.2.1.41). Catalysed by glutamate-5-semialdehyde dehydrogenase: proA (sphantq_01637).
3) L-Glutamate 5-semialdehyde => (S)-1-Pyrroline-5-carboxylate. L-Glutamate 5-semialdehyde <=> (S)-1-Pyrroline-5-carboxylate + H2O (R03314). Non-enzymatic.
4) (S)-1-Pyrroline-5-carboxylate => L-Proline. L-Proline + NADP+ <=> (S)-1-Pyrroline-5-carboxylate + NADPH + H+ (R01251, EC 1.5.1.2). Catalysed by pyrroline-5-carboxylate reductase: proC_1 (sphantq_01094).

Arginine biosynthesis, ornithine => arginine (module M00844, complete in this genome)
1) Carbamoyl phosphate + L-Ornithine => L-Citrulline. Carbamoyl phosphate + L-Ornithine <=> Orthophosphate + L-Citrulline (R01398, EC 2.1.3.3). Catalysed by ornithine carbamoyltransferase: argF (sphantq_02568).
2) L-Citrulline + L-Aspartate => N-(L-Arginino)succinate. ATP + L-Citrulline + L-Aspartate <=> AMP + Diphosphate + N-(L-Arginino)succinate (R01954, EC 6.3.4.5). Catalysed by argininosuccinate synthase: argG (sphantq_01426).
3) N-(L-Arginino)succinate => L-Arginine + Fumarate. N-(L-Arginino)succinate <=> Fumarate + L-Arginine (R01086, EC 4.3.2.1). Catalysed by argininosuccinate lyase: argH (sphantq_01304).

Cysteine biosynthesis, serine => cysteine (module M00021, complete in this genome)
1) L-Serine => O-Acetyl-L-serine. L-Serine + Acetyl-CoA <=> O-Acetyl-L-serine + CoA (R00586, EC 2.3.1.30). Catalysed by serine O-acetyltransferase: dapH_1 (sphantq_01103), cysE (sphantq_03000).
2) O-Acetyl-L-serine + Hydrogen sulfide => L-Cysteine. O-Acetyl-L-serine + Hydrogen sulfide <=> L-Cysteine + Acetate (R00897, EC 2.5.1.47). Catalysed by cysteine synthase: cysK_1 (sphantq_01069), cysK_2 (sphantq_01180).

Methionine biosynthesis, aspartate => homoserine => methionine (module M00017, partly present)
1) L-Aspartate => 4-Phospho-L-aspartate. Reaction R00480 (lysC, ask), as in step 1 of module M00016.
2) 4-Phospho-L-aspartate => L-Aspartate 4-semialdehyde. Reaction R02291 (asd2), as in step 2 of module M00016.
3) L-Aspartate 4-semialdehyde => L-Homoserine. Reaction R01773 (hom), as in step 3 of module M00018. Alternatively: Reaction R01775 (hom), as in step 3 of module M00018.
4) L-Homoserine => O-Succinyl-L-homoserine. Succinyl-CoA + L-Homoserine <=> CoA + O-Succinyl-L-homoserine (R01777, EC 2.3.1.46). Catalysed by homoserine O-acetyltransferase/O-succinyltransferase: metXA_1 (sphantq_02197).
5) O-Succinyl-L-homoserine => L-Cystathionine. Reaction R03260.
6) From the product of step 3: L-Homoserine => O-Phospho-L-homoserine. Reaction R01771 (thrB), as in step 4 of module M00018.
7) O-Phospho-L-homoserine => L-Cystathionine. Reaction R13363.
8) L-Cystathionine => L-Homocysteine. L-Cystathionine + H2O <=> L-Homocysteine + Ammonia + Pyruvate (R01286, EC 4.4.1.13). Catalysed by cysteine-S-conjugate beta-lyase: metC (sphantq_01494).
9) L-Homocysteine => L-Methionine. 5-Methyltetrahydrofolate + L-Homocysteine <=> Tetrahydrofolate + L-Methionine (R00946, EC 2.1.1.13). Catalysed by 5-methyltetrahydrofolate--homocysteine methyltransferase: metH_1 (sphantq_01240), metH_2 (sphantq_01241).

Phenylalanine biosynthesis, chorismate => phenylpyruvate => phenylalanine (module M00024, partly present)
1) Chorismate <=> Prephenate (R01715, EC 5.4.99.5). Catalysed by chorismate mutase: tyrA (sphantq_01033).
2) Prephenate => Phenylpyruvate. Prephenate <=> Phenylpyruvate + H2O + CO2 (R01373, EC 4.2.1.51). Catalysed by prephenate dehydratase: pheA (sphantq_01322).
3) Phenylpyruvate => L-Phenylalanine. L-Phenylalanine + 2-Oxoglutarate <=> Phenylpyruvate + L-Glutamate (R00694, EC 2.6.1.9). Catalysed by histidinol-phosphate aminotransferase: hisC_1, hisC_2, hisC_3, hisC_4.

Isoleucine biosynthesis, pyruvate => 2-oxobutanoate (module M00535, partly present)
1) Pyruvate => (R)-2-Methylmalate. Reaction R07399.
2) (R)-2-Methylmalate => 2-Methylmaleate. (R)-2-Methylmalate <=> 2-Methylmaleate + H2O (R03896, EC 4.2.1.35). Catalysed by 3-isopropylmalate/(R)-2-methylmalate dehydratase large subunit: leuC_1 (sphantq_01232), leuC_2 (sphantq_04745); 3-isopropylmalate/(R)-2-methylmalate dehydratase small subunit: leuD1_1 (sphantq_01230), leuD1_2 (sphantq_04744).
3) 2-Methylmaleate => D-erythro-3-Methylmalate. 2-Methylmaleate + H2O <=> D-erythro-3-Methylmalate (R03898, EC 4.2.1.35). Catalysed by 3-isopropylmalate/(R)-2-methylmalate dehydratase large subunit: leuC_1, leuC_2; 3-isopropylmalate/(R)-2-methylmalate dehydratase small subunit: leuD1_1, leuD1_2.
4) D-erythro-3-Methylmalate => 2-Oxobutanoate. 2-Oxobutanoate + CO2 + NADH + H+ <=> D-erythro-3-Methylmalate + NAD+ (R00994, EC 1.1.1.85). Catalysed by 3-isopropylmalate dehydrogenase: leuB (sphantq_03693).

Serine biosynthesis, glycerate-3P => serine (module M00020, partly present)
1) 3-Phospho-D-glycerate <=> 3-Phosphonooxypyruvate. 3-Phospho-D-glycerate + NAD+ <=> 3-Phosphonooxypyruvate + NADH + H+ (R01513, EC 1.1.1.95). Catalysed by D-3-phosphoglycerate dehydrogenase / 2-oxoglutarate reductase: serA (sphantq_01461).
2) 3-Phosphonooxypyruvate <=> O-Phospho-L-serine. O-Phospho-L-serine + 2-Oxoglutarate <=> 3-Phosphonooxypyruvate + L-Glutamate (R04173, EC 2.6.1.52). Catalysed by phosphoserine aminotransferase: serC (sphantq_01462).
3) O-Phospho-L-serine => L-Serine. Reaction R00582.

Further reactions
  L-Threonine => 2-Oxobutanoate. L-Threonine <=> 2-Oxobutanoate + Ammonia (R00996, EC 4.3.1.19). Catalysed by threonine dehydratase: tdcB_1 (sphantq_00795), thadh (sphantq_00973), tdcB_2 (sphantq_03691).
  L-Methionine => S-Adenosyl-L-methionine. Orthophosphate + Diphosphate + S-Adenosyl-L-methionine <=> ATP + L-Methionine + H2O (R00177, EC 2.5.1.6). Catalysed by S-adenosylmethionine synthetase: metK (sphantq_03131).
  S-Adenosyl-L-homocysteine => S-Ribosyl-L-homocysteine. S-Adenosyl-L-homocysteine + H2O <=> S-Ribosyl-L-homocysteine + Adenine (R00194, EC 3.2.2.9). Catalysed by adenosylhomocysteine nucleosidase: mqnB (sphantq_02584), mtnN (sphantq_04362).
  D-Fructose 6-phosphate <=> D-Fructose 1,6-bisphosphate. ATP + D-Fructose 6-phosphate <=> ADP + D-Fructose 1,6-bisphosphate (R00756, EC 2.7.1.11). Catalysed by 6-phosphofructokinase 2: pfkB (sphantq_00481).
  D-Fructose 1,6-bisphosphate <=> D-Glyceraldehyde 3-phosphate. D-Fructose 1,6-bisphosphate <=> Glycerone phosphate + D-Glyceraldehyde 3-phosphate (R01068, EC 4.1.2.13). Catalysed by fructose-bisphosphate aldolase, class I: fda (sphantq_03430); fructose-bisphosphate aldolase, class I: fbaB (sphantq_00484).
  Prephenate => 3-(4-Hydroxyphenyl)pyruvate. Prephenate + NAD+ <=> 3-(4-Hydroxyphenyl)pyruvate + CO2 + NADH + H+ (R01728, EC 1.3.1.12). Catalysed by cyclohexadieny/prephenate dehydrogenase: tyrC (sphantq_02194).
  3-(4-Hydroxyphenyl)pyruvate => L-Tyrosine. L-Tyrosine + 2-Oxoglutarate <=> 3-(4-Hydroxyphenyl)pyruvate + L-Glutamate (R00734, EC 2.6.1.9). Catalysed by histidinol-phosphate aminotransferase: hisC_1, hisC_2, hisC_3, hisC_4.
  L-Arogenate => L-Tyrosine. L-Arogenate + NAD+ <=> L-Tyrosine + CO2 + NADH + H+ (R00732, EC 1.3.1.43). Catalysed by cyclohexadieny/prephenate dehydrogenase: tyrC.
  L-Arogenate => L-Phenylalanine. L-Arogenate <=> L-Phenylalanine + H2O + CO2 (R00691, EC 4.2.1.51). Catalysed by prephenate dehydratase: pheA.
  D-Ribose 5-phosphate => 5-Phospho-alpha-D-ribose 1-diphosphate. ATP + D-Ribose 5-phosphate <=> AMP + 5-Phospho-alpha-D-ribose 1-diphosphate (R01049, EC 2.7.6.1). Catalysed by ribose-phosphate pyrophosphokinase: prs (sphantq_01907).
  L-Aspartate 4-semialdehyde => L-2,4-Diaminobutanoate. L-Glutamate + L-Aspartate 4-semialdehyde <=> 2-Oxoglutarate + L-2,4-Diaminobutanoate (R06977, EC 2.6.1.76). Catalysed by diaminobutyrate-2-oxoglutarate transaminase: ectB (sphantq_04069).
  3-Methyl-2-oxobutanoic acid => alpha-Isopropylmalate. alpha-Isopropylmalate + CoA <=> Acetyl-CoA + 3-Methyl-2-oxobutanoic acid + H2O (R01213, EC 2.3.3.13). Catalysed by 2-isopropylmalate synthase: leuA (sphantq_00292).
  alpha-Isopropylmalate => (2R,3S)-3-Isopropylmalate. (2R,3S)-3-Isopropylmalate <=> alpha-Isopropylmalate (R10170, EC 4.2.1.33). Catalysed by 3-isopropylmalate/(R)-2-methylmalate dehydratase large subunit: leuC_1, leuC_2; 3-isopropylmalate/(R)-2-methylmalate dehydratase small subunit: leuD1_1, leuD1_2.
  (2R,3S)-3-Isopropylmalate => 4-Methyl-2-oxopentanoate. (2R,3S)-3-Isopropylmalate + NAD+ <=> 4-Methyl-2-oxopentanoate + CO2 + NADH + H+ (R10052, EC 1.1.1.85). Catalysed by 3-isopropylmalate dehydrogenase: leuB.
  L-Aspartate => L-Asparagine. ATP + L-Aspartate + L-Glutamine + H2O <=> AMP + Diphosphate + L-Asparagine + L-Glutamate (R00578, EC 6.3.5.4). Catalysed by asparagine synthase (glutamine-hydrolysing): asnB (sphantq_00800).
  L-Glutamine => L-Glutamate. 2 L-Glutamate + NADP+ <=> L-Glutamine + 2-Oxoglutarate + NADPH + H+ (R00114, EC 1.4.1.13). Catalysed by glutamate synthase (NADPH) large chain: gltB (sphantq_01627); glutamate synthase (NADPH) small chain: gltD (sphantq_01626).
  L-Threonine <=> Glycine. L-Threonine <=> Glycine + Acetaldehyde (R00751, EC 4.1.2.48). Catalysed by threonine aldolase: ltaE (sphantq_01650).
  Glycine <=> L-Serine. 5,10-Methylenetetrahydrofolate + Glycine + H2O <=> Tetrahydrofolate + L-Serine (R00945, EC 2.1.2.1). Catalysed by glycine hydroxymethyltransferase: glyA2 (sphantq_00248).
  L-Serine => Pyruvate. L-Serine <=> Pyruvate + Ammonia (R00220, EC 4.3.1.17, 4.3.1.19). Catalysed by L-serine dehydratase: sdaB (sphantq_03209); threonine dehydratase: tdcB_1, thadh, tdcB_2.
  (S)-1-Pyrroline-5-carboxylate => L-Proline. L-Proline + NAD+ <=> (S)-1-Pyrroline-5-carboxylate + NADH + H+ (R01248, EC 1.5.1.2). Catalysed by pyrroline-5-carboxylate reductase: proC_1.
  O-Phospho-L-serine => L-Cysteine. O-Phospho-L-serine + Hydrogen sulfide <=> L-Cysteine + Orthophosphate (R07274, EC 2.5.1.47). Catalysed by cysteine synthase: cysK_1, cysK_2.
  L-Phenylalanine => L-Tyrosine. Tetrahydrobiopterin + L-Phenylalanine + Oxygen <=> Dihydrobiopterin + L-Tyrosine + H2O (R01795, EC 1.14.16.1). Catalysed by phenylalanine-4-hydroxylase: phhA (sphantq_02155).
  L-Histidinol => L-Histidine. L-Histidinol + 2 NAD+ + H2O <=> L-Histidine + 2 NADH + 2 H+ (R01158, EC 1.1.1.23). Catalysed by histidinol dehydrogenase: hisD.
  L-Leucine <=> 4-Methyl-2-oxopentanoate. L-Leucine + 2-Oxoglutarate <=> 4-Methyl-2-oxopentanoate + L-Glutamate (R01090, EC 2.6.1.42). Catalysed by branched-chain amino acid aminotransferase: ilvE.

Modules complete in this genome
  Valine/isoleucine biosynthesis, pyruvate => valine / 2-oxobutanoate => isoleucine (M00019)
  Cysteine biosynthesis, serine => cysteine (M00021)
  Shikimate pathway, phosphoenolpyruvate + erythrose-4P => chorismate (M00022)
  Tryptophan biosynthesis, chorismate => tryptophan (M00023)
  Histidine biosynthesis, PRPP => histidine (M00026)
  Ornithine biosynthesis, glutamate => ornithine (M00028)
  Ectoine biosynthesis, aspartate => ectoine (M00033)
  Citrate cycle, first carbon oxidation, oxaloacetate => 2-oxoglutarate (M00010)
  Glycolysis, core module involving three-carbon compounds (M00002)
  PRPP biosynthesis, ribose-5P => PRPP (M00005)
  Pentose phosphate pathway, non-oxidative phase, fructose-6P => ribose-5P (M00007)
  Proline biosynthesis, glutamate => proline (M00015)
  Lysine biosynthesis, succinyl-DAP pathway, aspartate => lysine (M00016)
  Threonine biosynthesis, aspartate => homoserine => threonine (M00018)
  Isoleucine biosynthesis, threonine => 2-oxobutanoate => isoleucine (M00570)
  Leucine biosynthesis, 2-oxoisovalerate => 2-oxoisocaproate (M00432)
  Arginine biosynthesis, ornithine => arginine (M00844)
